One subsystem of PV4_base (Unsaif/metabolic_modelling_advancements), a genome-scale metabolic model of an organism or community that the file does not name: 29 reactions and 20 genes.
The model file names no subsystems; reactions are grouped by the subsystem or pathway that their identifiers have in BiGG, VMH, KEGG or MetaCyc, so a group may be only a fragment of its pathway.

1. L-alanyl-gamma-glutamate epimerase, EC 5.1.1.20
   L-alanine-D-glutamate ⇌ L-alanine-L-glutamate  (cytosol)

2. L-alanyl-gamma-L-glutamate peptidase, EC 3.4.13.18
   L-alanine-L-glutamate + H2O → L-Alanine + L-Glutamate  (cytosol)
   Genes: WP_011866649.1

3. Murein D,D-endopeptidase (murein3px4p) (periplasm)
   H2O + Two disacharide linked murein units, tripeptide crosslinked tetrapeptide (A2pm->D-ala) (middle of chain) → Two linked disacharide tetrapeptide and tripeptide murein units (uncrosslinked, middle of chain)  (periplasm)
   Genes: WP_011865760.1

4. Murein lytic transglycosylase (murein4p3p) (periplasm)
   Two linked disacharide tetrapeptide and tripeptide murein units (uncrosslinked, middle of chain) → N-Acetyl-D-glucosamine(anhydrous)N-Acetylmuramyl-tripeptide + N-Acetyl-D-glucosamine(anhydrous)N-Acetylmuramyl-tetrapeptide  (periplasm)
   Genes: WP_011865102.1 or WP_011865913.1 or WP_011865923.1 or WP_011867444.1 or WP_083764386.1

5. N-Acetyl-D-glucosamine(anhydrous)N-Acetylmuramyl-tripeptide amidase (periplasm)
   N-Acetyl-D-glucosamine(anhydrous)N-Acetylmuramyl-tripeptide + H2O → L-alanine-D-glutamate-meso-2,6-diaminoheptanedioate + N-Acetyl-D-glucosamine(anhydrous)N-Acetylmuramic acid  (periplasm)
   Genes: WP_011864369.1

6. GlcNAc-anhMurNAc transport in via proton symport (periplasm)
   N-Acetyl-D-glucosamine(anhydrous)N-Acetylmuramic acid [periplasm] + H+ [periplasm] → N-Acetyl-D-glucosamine(anhydrous)N-Acetylmuramic acid [cytosol] + H+ [cytosol]
   Genes: WP_011866689.1

7. N-Acetyl-D-glucosamine(anhydrous)N-Acetylmuramyl beta -1,4-N-acetylglucosaminidase
   N-Acetyl-D-glucosamine(anhydrous)N-Acetylmuramic acid + H2O → N-Acetyl-D-glucosamine + 1,6-anhydrous-N-Acetylmuramate  (cytosol)
   Genes: WP_011865425.1

8. N-acetylglucosamine kinase, EC 2.7.1.59
   N-Acetyl-D-glucosamine + ATP → N-Acetyl-D-glucosamine 6-phosphate + ADP + H+  (cytosol)

9. 1,6-anhydrous-N-Acetylmuramate kinase
   1,6-anhydrous-N-Acetylmuramate + ATP + H2O → N-acetylmuramate 6-phosphate + ADP + H+  (cytosol)
   Genes: WP_011864824.1

10. GlcNAc-anhMurNAc tripeptide transport in via proton symport (periplasm)
   N-Acetyl-D-glucosamine(anhydrous)N-Acetylmuramyl-tripeptide [periplasm] + H+ [periplasm] → N-Acetyl-D-glucosamine(anhydrous)N-Acetylmuramyl-tripeptide [cytosol] + H+ [cytosol]
   Genes: WP_011866689.1

11. N-Acetyl-D-glucosamine(anhydrous)N-Acetylmuramyl-tripeptide amidase
   N-Acetyl-D-glucosamine(anhydrous)N-Acetylmuramyl-tripeptide + H2O → L-alanine-D-glutamate-meso-2,6-diaminoheptanedioate + N-Acetyl-D-glucosamine(anhydrous)N-Acetylmuramic acid  (cytosol)
   Genes: WP_041406754.1

12. UDP-N-acetylmuramate:L-alanyl-gamma-D-glutamyl-meso-diaminopimelate ligase
   L-alanine-D-glutamate-meso-2,6-diaminoheptanedioate + ATP + UDP-N-acetylmuramate → ADP + H+ + Phosphate + UDP-N-acetylmuramoyl-L-alanyl-D-gamma-glutamyl-meso-2,6-diaminopimelate  (cytosol)
   Genes: WP_041406718.1

13. N-Acetyl-D-glucosamine(anhydrous)N-Acetylmuramyl-tripeptide beta -1,4-N-acetylglucosaminidase
   N-Acetyl-D-glucosamine(anhydrous)N-Acetylmuramyl-tripeptide + H2O → N-Acetyl-D-glucosamine + 1,6-anhydrous-N-Acetylmuramyl-tripeptide  (cytosol)
   Genes: WP_011865425.1

14. Anhydrous-N-Acetylmuramyl-tripeptide amidase
   1,6-anhydrous-N-Acetylmuramyl-tripeptide + H2O → L-alanine-D-glutamate-meso-2,6-diaminoheptanedioate + 1,6-anhydrous-N-Acetylmuramate  (cytosol)
   Genes: WP_041406754.1

15. N-Acetyl-D-glucosamine(anhydrous)N-Acetylmuramyl-tetrapeptide amidase (periplasm)
   N-Acetyl-D-glucosamine(anhydrous)N-Acetylmuramyl-tetrapeptide + H2O → L-alanine-D-glutamate-meso-2,6-diaminoheptanedioate-D-alanine + N-Acetyl-D-glucosamine(anhydrous)N-Acetylmuramic acid  (periplasm)
   Genes: WP_011864369.1

16. GlcNAc-anhMurNAc tetrapeptide transport in via proton symport (periplasm)
   N-Acetyl-D-glucosamine(anhydrous)N-Acetylmuramyl-tetrapeptide [periplasm] + H+ [periplasm] → N-Acetyl-D-glucosamine(anhydrous)N-Acetylmuramyl-tetrapeptide [cytosol] + H+ [cytosol]
   Genes: WP_011866689.1

17. N-Acetyl-D-glucosamine(anhydrous)N-Acetylmuramyl-tetrapeptide amidase
   N-Acetyl-D-glucosamine(anhydrous)N-Acetylmuramyl-tetrapeptide + H2O → L-alanine-D-glutamate-meso-2,6-diaminoheptanedioate-D-alanine + N-Acetyl-D-glucosamine(anhydrous)N-Acetylmuramic acid  (cytosol)
   Genes: WP_041406754.1

18. UDP-N-acetylmuramate:L-alanyl-gamma-D-glutamyl-meso-diaminopimelate-D-alanine ligase
   L-alanine-D-glutamate-meso-2,6-diaminoheptanedioate-D-alanine + ATP + UDP-N-acetylmuramate → ADP + H+ + Phosphate + UDP-N-acetylmuramoyl-L-alanyl-D-gamma-glutamyl-meso-2,6-diaminopimelate-D-alanine  (cytosol)
   Genes: WP_041406718.1

19. UDP-N-acetylmuramoyl-L-alanyl-D-gamma-glutamyl-meso-2,6-diaminopimelate-D-alanine L,D-carboxypeptidase
   H2O + UDP-N-acetylmuramoyl-L-alanyl-D-gamma-glutamyl-meso-2,6-diaminopimelate-D-alanine → D-Alanine + UDP-N-acetylmuramoyl-L-alanyl-D-gamma-glutamyl-meso-2,6-diaminopimelate  (cytosol)

20. N-Acetyl-D-glucosamine(anhydrous)N-Acetylmuramyl-tetrapeptide beta -1,4-N-acetylglucosaminidase
   N-Acetyl-D-glucosamine(anhydrous)N-Acetylmuramyl-tetrapeptide + H2O → N-Acetyl-D-glucosamine + 1,6-anhydrous-N-Acetylmuramyl-tetrapeptide  (cytosol)
   Genes: WP_011865425.1

21. Anhydrous-N-Acetylmuramyl-tetrapeptide amidase
   1,6-anhydrous-N-Acetylmuramyl-tetrapeptide + H2O → L-alanine-D-glutamate-meso-2,6-diaminoheptanedioate-D-alanine + 1,6-anhydrous-N-Acetylmuramate  (cytosol)
   Genes: WP_041406754.1

22. Murein D,D-endopeptidase (murein5px4p) (periplasm)
   H2O + Two disacharide linked murein units, pentapeptide crosslinked tetrapeptide (A2pm->D-ala) (middle of chain) → Two linked disacharide pentapeptide and tetrapeptide murein units (uncrosslinked, middle of chain)  (periplasm)
   Genes: WP_011865760.1

23. Murein D,D-endopeptidase (murein4px4px4p) (periplasm)
   H2O + Three disacharide linked murein units (tetrapeptide crosslinked tetrapeptide (A2pm->D-ala) & tetrapeptide corsslinked tetrapeptide (A2pm->D-ala)) (middle of chain) → Three disacharide linked murein units (tetrapeptide crosslinked tetrapeptide (A2pm->D-ala), one uncrosslinked tetrapaptide) (middle of chain)  (periplasm)
   Genes: WP_011865760.1

24. Murein lytic transglycosylase (murein4px4p4p) (periplasm)
   Three disacharide linked murein units (tetrapeptide crosslinked tetrapeptide (A2pm->D-ala), one uncrosslinked tetrapaptide) (middle of chain) → N-Acetyl-D-glucosamine(anhydrous)N-Acetylmuramyl-tetrapeptide + Two disacharide linked murein units, tetrapeptide corsslinked tetrapeptide (A2pm->D-ala) (middle of chain)  (periplasm)
   Genes: WP_011865102.1 or WP_011865913.1 or WP_011865923.1 or WP_011867444.1 or WP_083764386.1

25. Murein D,D-endopeptidase (murein4px4p) (periplasm)
   H2O + Two disacharide linked murein units, tetrapeptide corsslinked tetrapeptide (A2pm->D-ala) (middle of chain) → Two linked disacharide tetrapeptide murein units (uncrosslinked, middle of chain)  (periplasm)
   Genes: WP_011865760.1

26. Murein lytic transglycosylase (murein4p4p) (periplasm)
   Two linked disacharide tetrapeptide murein units (uncrosslinked, middle of chain) → 2 N-Acetyl-D-glucosamine(anhydrous)N-Acetylmuramyl-tetrapeptide  (periplasm)
   Genes: WP_011865102.1 or WP_011865913.1 or WP_011865923.1 or WP_011867444.1 or WP_083764386.1

27. Murein L,D-endopeptidase (murein3px3p) (periplasm)
   H2O + Two disacharide linked murein units, tripeptide crosslinked tripeptide (A2pm->A2pm) (middle of chain) → Two linked disacharide tripeptide murein units (uncrosslinked, middle of chain)  (periplasm)
   Genes: WP_011865273.1 or WP_011865639.1 or WP_011865739.1 or WP_011867242.1 or WP_011867374.1 or WP_011867601.1 or WP_041406786.1

28. Murein lytic transglycosylase (murein3p3p) (periplasm)
   Two linked disacharide tripeptide murein units (uncrosslinked, middle of chain) → 2 N-Acetyl-D-glucosamine(anhydrous)N-Acetylmuramyl-tripeptide  (periplasm)
   Genes: WP_011865102.1 or WP_011865913.1 or WP_011865923.1 or WP_011867444.1 or WP_083764386.1

29. Murein L,D-endopeptidase (murein5px3p) (periplasm)
   H2O + Two disacharide linked murein units, pentapeptide corsslinked tripeptide (A2pm->A2pm) (middle of chain) → Two linked disacharide pentapeptide and tripeptide murein units (uncrosslinked, middle of chain)  (periplasm)
   Genes: WP_011865273.1 or WP_011865639.1 or WP_011865739.1 or WP_011867242.1 or WP_011867374.1 or WP_011867601.1 or WP_041406786.1

Genes: WP_041406754.1, WP_011864369.1, WP_011865425.1, WP_011866689.1, WP_011864824.1, WP_011866649.1, WP_011865760.1, WP_011865273.1, WP_011865639.1, WP_011865739.1, WP_011867242.1, WP_011867374.1, WP_011867601.1, WP_041406786.1, WP_011865102.1, WP_011865913.1, WP_011865923.1, WP_011867444.1, WP_083764386.1, WP_041406718.1

Subsystem: Murein Recycling